SRR9274824.asm1 (Gibbons-Lab/2021_microbiome_course_data): Phosphate and sulfur
Organism: an organism or community that the file does not name
3 reactions.
The model file names no subsystems; reactions are grouped by the subsystem or pathway that their identifiers have in BiGG, VMH, KEGG or MetaCyc, so a group may be only a fragment of its pathway.

1. FMN dependent monooxygenase  hexanesulfonate
   Flavin mononucleotide reduced C17H21N4O9P + Hexanesulfonate + O2 => FMN C17H19N4O9P + H2O + H+ + Hexanal + Sulfite  (cytosol)

2. Sulfite reductase  NADPH2, EC 1.8.1.2
   3 H2O + Hydrogen sulfide + 3 NADP+ <=> 5 H+ + 3 NADPH + Sulfite  (cytosol)

3. FMN dependent monooxygenase  taurine
   Flavin mononucleotide reduced C17H21N4O9P + O2 + Taurine => Aminoacetaldehyde C2H5NO + FMN C17H19N4O9P + H2O + H+ + Sulfite  (cytosol)